Sphingomonas_sp__Leaf357_SEED_model (roschlec/phdproject): Lysine degradation
Organism: Sphingomonas sp. Leaf357
5 reactions and 19 genes.
The model file names no subsystems; reactions are grouped by the subsystem or pathway that their identifiers have in BiGG, VMH, KEGG or MetaCyc, so a group may be only a fragment of its pathway.

1. 6-Amino-2-oxohexanoate cyclation (rxn02916_c0)
   2-Oxo-6-aminocaproate → H2O + H+ + delta1-Piperideine-2-carboxylate  (cytosol_0)
   Genes: unknown gene

2. Butanoyl-CoA:(acceptor) 2,3-oxidoreductase (rxn00868_c0), EC 1.3.1.44, 1.3.8.1
   NADH + H+ + Crotonyl-CoA → NAD + Butyryl-CoA  (cytosol_0)
   Genes: (fig|1736350.4.peg.1520 or fig|1736350.4.peg.1023) or (fig|1736350.4.peg.2503 or fig|1736350.4.peg.790 or fig|1736350.4.peg.1019 or fig|1736350.4.peg.1024 or fig|1736350.4.peg.2479 or fig|1736350.4.peg.1343 or fig|1736350.4.peg.893 or fig|1736350.4.peg.971 or fig|1736350.4.peg.1033 or fig|1736350.4.peg.1044 or fig|1736350.4.peg.977 or fig|1736350.4.peg.961 or fig|1736350.4.peg.1604 or fig|1736350.4.peg.1022)

3. N2 D 1 carboxylethyl L lysine NADP oxidoreductase L lysine forming (rxn00314_c0), EC 1.5.1.16
   H2O + NADP + Lysopine ⇌ NADPH + Pyruvate + L-Lysine + H+  (cytosol_0)
   Genes: fig|1736350.4.peg.3642

4. L lysine carboxy lyase cadaverine forming (rxn00322_c0), EC 4.1.1.18
   L-Lysine + H+ → CO2 + Cadaverine  (cytosol_0)
   Genes: fig|1736350.4.peg.3470

5. lysine racemase (rxn00320_c0), EC 5.1.1.5, 5.1.1.9
   L-Lysine ⇌ D-Lysine  (cytosol_0)
   Genes: fig|1736350.4.peg.2047

Genes: fig|1736350.4.peg.3470, fig|1736350.4.peg.1520, fig|1736350.4.peg.1023, fig|1736350.4.peg.2503, fig|1736350.4.peg.790, fig|1736350.4.peg.1019, fig|1736350.4.peg.1024, fig|1736350.4.peg.2479, fig|1736350.4.peg.1343, fig|1736350.4.peg.893, fig|1736350.4.peg.971, fig|1736350.4.peg.1033, fig|1736350.4.peg.1044, fig|1736350.4.peg.977, fig|1736350.4.peg.961, fig|1736350.4.peg.1604, fig|1736350.4.peg.1022, fig|1736350.4.peg.2047, fig|1736350.4.peg.3642